One subsystem of Gut microbiome atlas model msp_0986, a genome-scale metabolic model of Coprococcus catus (metagenomic species pangenome msp_0986): 12 reactions.
The model file names no subsystems; reactions are grouped by the subsystem or pathway that their identifiers have in BiGG, VMH, KEGG or MetaCyc, so a group may be only a fragment of its pathway.

- 2 Pyruvate + H+ => CO2 + ALCTT in the cytosol. 2-Acetolactate pyruvate-lyase (carboxylating) (EC 2.2.1.6, 4.1.3.18), no gene assigned.
- NADPH + H+ + ALCTT => NADP + 2,3-Dihydroxy-isovalerate in the cytosol. 2,3-Dihydroxy-3-methylbutanoate:NADP+ oxidoreductase (isomerizing) (EC 1.1.1.86), no gene assigned.
- 2,3-Dihydroxy-isovalerate => H2O + 3-Methyl-2-oxobutanoate in the cytosol. 2,3-Dihydroxy-3-methylbutanoate hydro-lyase (EC 4.2.1.9), no gene assigned.
- NADPH + H+ + 2-Dehydropantoate => NADP + Pantoate in the cytosol. (R)-Pantoate:NADP+ 2-oxidoreductase (EC 1.1.1.169), no gene assigned.
- ATP + Pantetheine => ADP + Phosphopantetheine in the cytosol. ATP:pantothenate 4'-phosphotransferase (EC 2.7.1.33, 2.7.1.34), no gene assigned.
- ATP + Phosphopantetheine <=> PPi + Dephospho-CoA in the cytosol. ATP:pantetheine-4'-phosphate adenylyltransferase (EC 2.7.7.3), no gene assigned.
- ATP + Dephospho-CoA => ADP + CoA in the cytosol. ATP:dephospho-CoA 3'-phosphotransferase (EC 2.7.1.24), no gene assigned.
- H2O + Dephospho-CoA => AMP + Phosphopantetheine in the cytosol. Dephospho-CoA nucleotidohydrolase (EC 3.6.1.9), no gene assigned.
- ATP + N-Pantothenoylcysteine <=> ADP + (R)-4'-Phosphopantothenoyl-L-cysteine in the cytosol. ATP:pantothenate 4'-phosphotransferase (EC 2.7.1.33), no gene assigned.
- H+ + (R)-4'-Phosphopantothenoyl-L-cysteine => CO2 + Phosphopantetheine in the cytosol. N-[(R)-4'-Phosphopantothenoyl]-L-cysteine carboxy-lyase (EC 4.1.1.36), no gene assigned.
- CoA + apo-ACP => Adenosine 3-5-bisphosphate + ACP in the cytosol. CoA:apo-[acyl-carrier-protein] pantetheinephosphotransferase (EC 2.7.8.7), no gene assigned.
- ATP + PAN => ADP + 4-phosphopantothenate in the cytosol. ATP:pantothenate 4'-phosphotransferase (EC 2.7.1.33), no gene assigned.

Subsystem: Pantothenate and CoA biosynthesis